Nucleotide interconversion in Escherichia coli MP021017 12
Subsystem of AGORA2 Escherichia coli MP021017 12, a genome-scale metabolic model of Escherichia coli MP021017 12, version 2.01. It holds 86 reactions and 74 genes.

1. 2,3-Cyclic UMP 3-nucleotidohydrolase, EC 3.1.4.16
   2,3-cyclic UMP(1-) + H2O -> 3-UMP(2-) + H+  (cytosol)
   Genes: ECMP02101712_RS02425 or WP_001412151.1
   MetaNetX MNXR34

2. 2,3-Cyclic CMP 3-nucleotidohydrolase, EC 3.1.4.16
   2,3-Cyclic CMP + H2O -> 3-cmp + H+  (cytosol)
   Genes: WP_001412151.1 or ECMP02101712_RS02425
   MetaNetX MNXR35

3. 2,3-Cyclic AMP 3-nucleotidohydrolase, EC 3.1.4.16
   2,3-Cyclic AMP + H2O -> 3-AMP(2-) + H+  (cytosol)
   Genes: WP_001412151.1 or ECMP02101712_RS02425
   MetaNetX MNXR36

4. 2,3-Cyclic GMP 3-nucleotidohydrolase, EC 3.1.4.16
   2,3-Cyclic GMP + H2O -> 3-GMP + H+  (cytosol)
   Genes: ECMP02101712_RS02425 or WP_001412151.1
   MetaNetX MNXR37

5. Adenylate Kinase, EC 2.7.4.3
   AMP + ATP <-> 2 ADP  (cytosol)
   Genes: 1116111.3.397_17.peg
   Rhea 12976; KEGG R00127; MetaNetX MNXR95450

6. Adentylate Kinase (GTP), EC 2.7.4.10, 2.7.4.4
   AMP + GTP <-> ADP + GDP  (cytosol)
   Genes: 1116111.3.397_17.peg
   MetaNetX MNXR95452

7. Adenylate Cyclase, EC 4.6.1.1
   ATP -> 3,5-cyclic AMP(1-) + Diphosphate  (cytosol)
   Genes: (ECMP02101712_RS04445 or WP_000281680.1 or ECMP02101712_RS08205) or (WP_000281680.1 or ECMP02101712_RS04445 or ECMP02101712_RS08205)
   Rhea 15392; KEGG R00089; MetaNetX MNXR95444

8. 3, 5-Cyclic-Nucleotide Phosphodiesterase, EC 3.1.4.17, 3.1.4.53
   3,5-cyclic AMP(1-) + H2O -> AMP + H+  (cytosol)
   Genes: ECMP02101712_RS08310
   Rhea 25280; KEGG R00191; MetaNetX MNXR95886

9. ADPribose Diphosphatase, EC 3.6.1.13
   ADPribose + H2O -> AMP + 2 H+ + alpha-D-Ribose 5-phosphate  (cytosol)
   Genes: WP_000917117.1 or ECMP02101712_RS08305
   MetaNetX MNXR95480

10. AMP nucleosidase, EC 3.2.2.4
   AMP + H2O -> Adenine + alpha-D-Ribose 5-phosphate  (cytosol)
   Genes: ECMP02101712_RS13460 or WP_001653180.1
   MetaNetX MNXR68363

11. adenine deaminase, EC 3.5.4.2
   Adenine + H2O + H+ -> Hypoxanthine + Ammonium  (cytosol)
   Genes: WP_001411747.1 or ECMP02101712_RS05125
   Rhea 23691; KEGG R01244; MetaNetX MNXR95443

12. hypoxanthine dehydrogenase, EC 1.17.1.4
   H2O + Hypoxanthine + NAD+ -> H+ + NADH + Xanthine  (cytosol)
   Genes: ECMP02101712_RS09400 or ECMP02101712_RS09395 or ECMP02101712_RS09390
   Rhea 24673; KEGG R01768; MetaNetX MNXR100747

13. Purine-Nucleoside Phosphorylase (Xanthosine), EC 2.4.2.-, 2.4.2.1
   phosphate + xanthosine <-> alpha-D-Ribose 1-phosphate + Xanthine  (cytosol)
   Genes: ECMP02101712_RS01700 or ECMP02101712_RS19805 or (WP_001410720.1 or WP_000224877.1)
   Rhea 27641; KEGG R02297; MetaNetX MNXR103349

14. Purine-Nucleoside Phosphorylase (Adenosine), EC 2.4.2.1
   Adenosine + phosphate <-> Adenine + alpha-D-Ribose 1-phosphate  (cytosol)
   Genes: ECMP02101712_RS01700 or ECMP02101712_RS19805 or (WP_001410720.1 or WP_000224877.1)
   Rhea 27645; KEGG R01561; MetaNetX MNXR103343

15. Ap4A hydrolase, EC 3.6.1.41
   P(1),P(4)-bis(5-adenosyl) tetraphosphate(4-) + H2O -> 2 ADP + 2 H+  (cytosol)
   Genes: ECMP02101712_RS22630
   MetaNetX MNXR734

16. 3, 5-Bisphosphate Nucleotidase, EC 3.1.3.7, 3.1.3.97
   H2O + adenosine 3,5-bismonophosphate(4-) -> AMP + phosphate  (cytosol)
   Genes: ECMP02101712_RS02420
   Rhea 10043; KEGG R00188; MetaNetX MNXR96321

17. 3,5-Cyclic-nucleotide 5-nucleotidohydrolase
   3,5-Cyclic nucleotide + H2O <-> Nucleoside 5-phosphate  (cytosol)
   Genes: ECMP02101712_RS08310

18. ATPcytidine 5-Phosphotransferase, EC 2.7.1.213, 2.7.1.48
   ATP + Cytidine -> ADP + CMP + H+  (cytosol)
   Genes: ECMP02101712_RS13110 or WP_001295424.1 or (WP_001685426.1 or ECMP02101712_RS09685)
   Rhea 24677; KEGG R00513; MetaNetX MNXR97041

19. cytidine kinase (GTP), EC 2.7.1.213, 2.7.1.48
   Cytidine + GTP -> CMP + GDP + H+  (cytosol)
   Genes: ECMP02101712_RS13110 or WP_001295424.1 or (ECMP02101712_RS09685 or WP_001685426.1)
   Rhea 28165; KEGG R00517; MetaNetX MNXR97042

20. Cytidylate Kinase (CMP), EC 2.7.4.14, 2.7.4.25
   ATP + CMP <-> ADP + CDP  (cytosol)
   Genes: WP_000125016.1 or ECMP02101712_RS18770
   Rhea 11603; KEGG R00512; MetaNetX MNXR97047

21. adenylate kinase (CTP)
   AMP + CTP <-> ADP + CDP  (cytosol)
   Genes: 1116111.3.397_17.peg

22. Nucleoside-Diphosphate Kinase (ATP:CDP), EC 2.7.4.6
   ATP + CDP <-> ADP + CTP  (cytosol)
   Genes: ECMP02101712_RS11030 or WP_000963837.1
   Rhea 25240; KEGG R00570; MetaNetX MNXR101936

23. dCTP deaminase, EC 3.5.4.13
   CTP + H2O + H+ -> Ammonium + UTP  (cytosol)
   Genes: WP_001234767.1 or ECMP02101712_RS13115
   MetaNetX MNXR82167

24. CTP Synthase (NH3), EC 6.3.4.2
   ATP + Ammonium + UTP -> ADP + CTP + 2 H+ + phosphate  (cytosol)
   Genes: ECMP02101712_RS09800 or (WP_000207683.1 or ECMP02101712_RS07615)
   Rhea 16600; KEGG R00571; MetaNetX MNXR96944

25. ribonucleoside-triphosphate reductase (CTP), EC 1.17.4.2
   CTP + Reduced thioredoxin -> dCTP + H2O + Oxidized thioredoxin  (cytosol)
   Genes: ECMP02101712_RS02310
   KEGG R02022; MetaNetX MNXR104076

26. adenylate kinase (dCTP)
   AMP + dCTP <-> ADP + dCDP  (cytosol)
   Genes: 1116111.3.397_17.peg

27. Cytidylate Kinase (dCMP), EC 2.7.4.13, 2.7.4.14, 2.7.4.25
   ATP + dCMP <-> ADP + dCDP  (cytosol)
   Genes: WP_000125016.1 or ECMP02101712_RS18770
   Rhea 25097; KEGG R01665; MetaNetX MNXR97053

28. Nucleoside-Diphosphate Kinase (ATP:dCDP), EC 2.7.4.6
   ATP + dCDP <-> ADP + dCTP  (cytosol)
   Genes: ECMP02101712_RS11030 or WP_000963837.1
   Rhea 27681; KEGG R02326; MetaNetX MNXR101939

29. dCTP deaminase, EC 3.5.4.13
   dCTP + H2O + H+ -> dUTP + Ammonium  (cytosol)
   Genes: WP_001234767.1 or ECMP02101712_RS13115
   Rhea 22683; KEGG R02325; MetaNetX MNXR97201

30. adenylate kinase (dUTP)
   AMP + dUTP <-> ADP + dUDP  (cytosol)
   Genes: 1116111.3.397_17.peg

31. Nucleoside-Diphosphate Kinase (ATP:dUDP), EC 2.7.4.6
   ATP + dUDP <-> ADP + dUTP  (cytosol)
   Genes: ECMP02101712_RS11030 or WP_000963837.1
   Rhea 28585; KEGG R02331; MetaNetX MNXR101938

32. ATP:dUMP Phosphotransferase, EC 3.2.1.18
   ATP + dUMP <-> ADP + dUDP  (cytosol)
   Genes: WP_001295237.1 or ECMP02101712_RS05240 or ECMP02101712_RS03050
   MetaNetX MNXR70065

33. UTPcytidine 5-phosphotransferase, EC 2.7.1.48
   Cytidine + UTP -> CMP + H+ + UDP  (cytosol)
   Genes: ECMP02101712_RS13110 or WP_001295424.1 or (WP_001685426.1 or ECMP02101712_RS09685)
   MetaNetX MNXR73672

34. Nucleoside-Diphosphate Kinase (ATP:UDP), EC 2.7.4.6
   ATP + UDP <-> ADP + UTP  (cytosol)
   Genes: 1116111.3.2485_16.peg
   Rhea 25101; KEGG R00156; MetaNetX MNXR101935

35. ribonucleoside-triphosphate reductase (UTP), EC 1.17.4.2
   Reduced thioredoxin + UTP -> dUTP + H2O + Oxidized thioredoxin  (cytosol)
   Genes: ECMP02101712_RS02310
   KEGG R02023; MetaNetX MNXR104079

36. Uridine triphosphate:AMP phosphotransferase, EC 2.7.4.10
   AMP + UTP <-> ADP + UDP  (cytosol)
   Genes: 1116111.3.397_17.peg
   MetaNetX MNXR73615

37. Ribonucleoside-Diphosphate Reductase (CDP), EC 1.17.4.1
   CDP + Reduced thioredoxin -> dCDP + H2O + Oxidized thioredoxin  (cytosol)
   Genes: (ECMP02101712_RS27145 or ECMP02101712_RS12320) or (ECMP02101712_RS10355 and ECMP02101712_RS10360 and ECMP02101712_RS10350) or ECMP02101712_RS12325
   KEGG R02024; MetaNetX MNXR104064

38. Deoxyguanylate Kinase (dGMP:ATP), EC 2.7.4.12, 2.7.4.13, 2.7.4.8
   ATP + dGMP <-> ADP + dGDP  (cytosol)
   Genes: (ECMP02101712_RS03050 or ECMP02101712_RS05240 or WP_001295237.1) or (WP_001295237.1 or ECMP02101712_RS05240 or ECMP02101712_RS03050)
   Rhea 12700; KEGG R02090; MetaNetX MNXR97320

39. adenylate kinase (dGTP)
   AMP + dGTP <-> ADP + dGDP  (cytosol)
   Genes: 1116111.3.397_17.peg

40. Nucleoside-Diphosphate Kinase (ATP:dGDP), EC 2.7.4.6
   ATP + dGDP <-> ADP + dGTP  (cytosol)
   Genes: ECMP02101712_RS11030 or WP_000963837.1
   Rhea 27693; KEGG R01857; MetaNetX MNXR96118

41. Nucleoside triphosphate tripolyhydrolase, EC 3.1.5.1
   dGTP + H2O -> Deoxyguanosine + triphosphate(5-)  (cytosol)
   Genes: WP_000057067.1
   MetaNetX MNXR69563

42. adenylate kinase (Inorganic triphosphate), EC 2.7.4.3
   AMP + triphosphate(5-) <-> ADP + Diphosphate  (cytosol)
   Genes: ECMP02101712_RS20875 or WP_001220233.1
   MetaNetX MNXR480

43. Deoxyuridine Kinase (ATP:Deoxyuridine), EC 2.7.1.145, 2.7.1.21
   ATP + Deoxyuridine -> ADP + dUMP + H+  (cytosol)
   Genes: (WP_001684856.1 or ECMP02101712_RS17155) or WP_001173673.1
   Rhea 28209; KEGG R02099; MetaNetX MNXR97817

44. Thymidylate Synthase, EC 2.1.1.45
   dUMP + 5,10-Methylenetetrahydrofolate -> 7,8-Dihydrofolate + dTMP  (cytosol)
   Genes: 1116111.3.2792_20.peg
   KEGG R02101; MetaNetX MNXR104889

45. DTMP Kinase, EC 2.7.4.12, 2.7.4.13, 2.7.4.9
   ATP + dTMP -> ADP + dTDP  (cytosol)
   Genes: WP_001257000.1 or ECMP02101712_RS17870
   Rhea 13520; KEGG R02094; MetaNetX MNXR97804

46. adenylate kinase (dTTP)
   AMP + dTTP <-> ADP + dTDP  (cytosol)
   Genes: 1116111.3.397_17.peg

47. Nucleoside-Diphosphate Kinase (ATP:dTDP), EC 2.7.4.6
   ATP + dTDP <-> ADP + dTTP  (cytosol)
   Genes: ECMP02101712_RS11030 or WP_000963837.1
   Rhea 27685; KEGG R02093; MetaNetX MNXR101937

48. Deoxyuridine Phosphorylase, EC 2.4.2.1, 2.4.2.2, 2.4.2.3, 2.4.2.4
   Deoxyuridine + phosphate <-> 2-Deoxy-D-ribose 1-phosphate + uracil  (cytosol)
   Genes: ECMP02101712_RS01700 or (WP_000224877.1 or WP_001410720.1)
   Rhea 22827; KEGG R02484; MetaNetX MNXR97818

49. guanosine-5-triphosphate,3-diphosphate diphosphatase, EC 3.6.1.40
   Guanosine 3-diphosphate 5-triphosphate + H2O -> H+ + phosphate + Guanosine 3,5-bis(diphosphate)  (cytosol)
   Genes: WP_001411837.1 or ECMP02101712_RS04585
   MetaNetX MNXR69191

50. guanosine-3,5-bis(diphosphate) 3-diphosphatase, EC 3.1.7.2
   H2O + Guanosine 3,5-bis(diphosphate) -> GDP + Diphosphate  (cytosol)
   Genes: ECMP02101712_RS09780 or ECMP02101712_RS05230
   MetaNetX MNXR69771

51. Inosine hydrolase, EC 3.2.2.8
   H2O + Inosine -> Hypoxanthine + D-ribose  (cytosol)
   Genes: ECMP02101712_RS22730
   MetaNetX MNXR69281

52. Nucleoside-Diphosphate Kinase (ATP:GDP), EC 2.7.4.6
   ATP + GDP <-> ADP + GTP  (cytosol)
   Genes: ECMP02101712_RS11030 or WP_000963837.1
   Rhea 27689; KEGG R00330; MetaNetX MNXR96119

53. Nucleoside-Diphosphate Kinase (ATP:DIDP), EC 2.7.4.6
   ATP + dIDP <-> ADP + dITP(4-)  (cytosol)
   Genes: WP_000963837.1
   Rhea 30942; KEGG R03530; MetaNetX MNXR101934

54. ATP:nucleoside-phosphate phosphotransferase
   ATP + Nucleoside phosphate <-> ADP + Nucleoside diphosphate  (cytosol)
   Genes: ECMP02101712_RS03050 or WP_001295237.1 or ECMP02101712_RS05240

55. 5-Nucleotidase (dAMP), EC 3.1.3.5, 3.1.3.89
   dAMP(2-) + H2O -> 2-deoxyadenosine + phosphate  (cytosol)
   Genes: ECMP02101712_RS20845
   Rhea 29374; KEGG R02088; MetaNetX MNXR102036

56. Deoxyadenosine Deaminase, EC 3.5.4.4
   2-deoxyadenosine + H2O + H+ -> Deoxyinosine + Ammonium  (cytosol)
   Genes: ECMP02101712_RS15210 or WP_000567490.1
   Rhea 28193; KEGG R02556; MetaNetX MNXR97076

57. 5-Nucleotidase (AMP), EC 3.1.3.5
   AMP + H2O -> Adenosine + phosphate  (cytosol)
   Genes: ECMP02101712_RS20845
   Rhea 29378; KEGG R00183; MetaNetX MNXR102037

58. Adenosine Kinase, EC 2.7.1.20, 2.7.1.74
   Adenosine + ATP -> ADP + AMP + H+  (cytosol)
   Genes: WP_001269520.1 or ECMP02101712_RS22365
   Rhea 20827; KEGG R00185; MetaNetX MNXR95456

59. 5-Nucleotidase (dGMP), EC 3.1.3.5, 3.1.3.89
   dGMP + H2O -> Deoxyguanosine + phosphate  (cytosol)
   Genes: ECMP02101712_RS20845
   Rhea 29382; KEGG R01968; MetaNetX MNXR102038

60. 3, 5-Cyclic-Nucleotide Phosphodiesterase, EC 3.1.4.17, 3.1.4.35
   3,5-cyclic GMP(1-) + H2O -> GMP + H+  (cytosol)
   Genes: ECMP02101712_RS08310
   Rhea 16960; KEGG R01234; MetaNetX MNXR100078

61. Guanylate Kinase (GMP:ATP), EC 2.7.4.8
   ATP + GMP <-> ADP + GDP  (cytosol)
   Genes: (ECMP02101712_RS03050 or ECMP02101712_RS05240 or WP_001295237.1) or (ECMP02101712_RS03050 or WP_001295237.1 or ECMP02101712_RS05240)
   Rhea 20783; KEGG R00332; MetaNetX MNXR100144

62. guanylate kinase (GMPdATP), EC 2.7.4.8
   dATP + GMP <-> dADP + GDP  (cytosol)
   Genes: WP_001295237.1 or ECMP02101712_RS05240 or ECMP02101712_RS03050
   MetaNetX MNXR69139

63. adenylate kinase (dATP)
   AMP + dATP <-> ADP + dADP  (cytosol)
   Genes: 1116111.3.397_17.peg

64. Nucleoside-Diphosphate Kinase (ATP:dADP), EC 2.7.4.6
   ATP + dADP <-> ADP + dATP  (cytosol)
   Genes: ECMP02101712_RS11030 or WP_000963837.1
   Rhea 27677; KEGG R01137; MetaNetX MNXR101940

65. ATP:AMP Phosphotransferase Ec:2.7.4.11
   ATP + dAMP(2-) <-> ADP + dADP  (cytosol)
   Genes: ECMP02101712_RS20875 or WP_001220233.1
   MetaNetX MNXR68634

66. GMP Reductase, EC 1.7.1.7
   GMP + 2 H+ + NADPH -> IMP + NADP+ + Ammonium  (cytosol)
   Genes: 1116111.3.86.peg
   Rhea 17188; KEGG R01134; MetaNetX MNXR100382

67. Adenylosuccinate Synthase, EC 6.3.4.4
   L-aspartate + GTP + IMP -> N6-(1,2-Dicarboxyethyl)-AMP + GDP + 2 H+ + phosphate  (cytosol)
   Genes: 1116111.3.4250.peg
   Rhea 15756; KEGG R01135; MetaNetX MNXR95495

68. IMP Dehydrogenase, EC 1.1.1.205
   H2O + IMP + NAD+ -> H+ + NADH + Xanthosine 5-phosphate  (cytosol)
   Genes: 1116111.3.2474_19.peg
   Rhea 11711; KEGG R01130; MetaNetX MNXR100830

69. GMP Synthase, EC 6.3.5.2
   ATP + L-glutamine + H2O + Xanthosine 5-phosphate -> AMP + L-glutamate + GMP + 2 H+ + Diphosphate  (cytosol)
   Genes: 1116111.3.2475_17.peg
   Rhea 11683; KEGG R01231; MetaNetX MNXR100384

70. 5-Nucleotidase (GMP), EC 3.1.3.5
   GMP + H2O -> Guanosine + phosphate  (cytosol)
   Genes: ECMP02101712_RS20845
   Rhea 27717; KEGG R01227; MetaNetX MNXR100381

71. Guanosine ribohydrolase, EC 3.2.2.1
   Guanosine + H2O -> Guanine + D-ribose  (cytosol)
   Genes: ECMP02101712_RS22730
   MetaNetX MNXR69180

72. guanosine kinase, EC 2.7.1.73
   ATP + Guanosine -> ADP + GMP + H+  (cytosol)
   Genes: ECMP02101712_RS20860
   MetaNetX MNXR2817

73. Guanosine Aminohydrolase, EC 3.5.4.15
   Guanosine + H2O + H+ <-> Ammonium + xanthosine  (cytosol)
   Genes: ECMP02101712_RS13260
   KEGG R02145; MetaNetX MNXR105466

74. Xanthosine hydrolase, EC 3.2.2.8
   H2O + xanthosine -> D-ribose + Xanthine  (cytosol)
   Genes: ECMP02101712_RS22730
   MetaNetX MNXR70077

75. 5-Nucleotidase (XMP), EC 3.1.3.5
   H2O + Xanthosine 5-phosphate -> phosphate + xanthosine  (cytosol)
   Genes: ECMP02101712_RS20845
   Rhea 28533; KEGG R02719; MetaNetX MNXR102029

76. Ribonucleoside-Diphosphate Reductase (ADP), EC 1.17.4.1
   ADP + Reduced thioredoxin -> dADP + H2O + Oxidized thioredoxin  (cytosol)
   Genes: (ECMP02101712_RS12320 or ECMP02101712_RS27145) or (ECMP02101712_RS10355 and ECMP02101712_RS10360 and ECMP02101712_RS10350) or ECMP02101712_RS12325
   KEGG R02017; MetaNetX MNXR104060

77. Ribonucleoside-Diphosphate Reductase (GDP), EC 1.17.4.1
   GDP + Reduced thioredoxin -> dGDP + H2O + Oxidized thioredoxin  (cytosol)
   Genes: (ECMP02101712_RS27145 or ECMP02101712_RS12320) or (ECMP02101712_RS10350 and ECMP02101712_RS10360 and ECMP02101712_RS10355) or ECMP02101712_RS12325
   KEGG R02019; MetaNetX MNXR104062

78. Ribonucleoside-Diphosphate Reductase (UDP), EC 1.17.4.1
   Reduced thioredoxin + UDP -> dUDP + H2O + Oxidized thioredoxin  (cytosol)
   Genes: (ECMP02101712_RS12320 or ECMP02101712_RS27145) or (ECMP02101712_RS10355 and ECMP02101712_RS10360 and ECMP02101712_RS10350) or ECMP02101712_RS12325
   KEGG R02018; MetaNetX MNXR104066

79. ribonucleoside-triphosphate reductase (ATP), EC 1.17.4.2
   ATP + Reduced thioredoxin -> dATP + H2O + Oxidized thioredoxin  (cytosol)
   Genes: ECMP02101712_RS02310
   KEGG R02014; MetaNetX MNXR104070

80. ribonucleoside-triphosphate reductase (GTP), EC 1.17.4.2
   GTP + Reduced thioredoxin -> dGTP + H2O + Oxidized thioredoxin  (cytosol)
   Genes: ECMP02101712_RS02310
   KEGG R02020; MetaNetX MNXR104073

81. Sulfate Adenylyltransferase, EC 2.7.7.4
   ATP + H+ + sulfate -> 5-adenylyl sulfate(2-) + Diphosphate  (cytosol)
   Genes: 1116111.3.2704_9.peg or 1116111.3.2705_10.peg
   KEGG R00529; MetaNetX MNXR104240

82. Adenylyl-Sulfate Kinase, EC 2.7.1.25
   5-adenylyl sulfate(2-) + ATP -> ADP + H+ + Phosphoadenosine phosphosulfate  (cytosol)
   Genes: 1116111.3.2703.peg
   Rhea 24155; KEGG R00509; MetaNetX MNXR95159

83. Thymidine Kinase (ATP:Thymidine), EC 2.7.1.145, 2.7.1.21
   ATP + Thymidine -> ADP + dTMP + H+  (cytosol)
   Genes: (ECMP02101712_RS17155 or WP_001684856.1) or WP_001173673.1
   KEGG R01567; MetaNetX MNXR104885

84. UMP Kinase, EC 2.7.4.14, 2.7.4.22, 2.7.4.4
   ATP + UMP <-> ADP + UDP  (cytosol)
   Genes: (WP_001220233.1 or ECMP02101712_RS20875) or (ECMP02101712_RS05240 or WP_001295237.1 or ECMP02101712_RS03050)
   KEGG R00158; MetaNetX MNXR105118

85. ITPcytidine 5-phosphotransferase, EC 2.7.4.14
   Cytidine + ITP(3-) -> CMP + H+ + IDP(3-)  (cytosol)
   Genes: (ECMP02101712_RS18770 or WP_000125016.1) or (ECMP02101712_RS09685 or WP_001685426.1)
   MetaNetX MNXR73711

86. Nucleoside-Diphosphate Kinase (ATP:IDP), EC 2.7.4.6
   ATP + IDP(3-) <-> ADP + ITP(3-)  (cytosol)
   Genes: ECMP02101712_RS11030 or WP_000963837.1
   Rhea 30350; KEGG R00722; MetaNetX MNXR101941

Genes: ECMP02101712_RS02425, WP_001412151.1, WP_001411747.1, ECMP02101712_RS05125, 1116111.3.397_17.peg, ECMP02101712_RS20875, WP_001220233.1, ECMP02101712_RS04445, WP_000281680.1, ECMP02101712_RS08205, WP_001269520.1, ECMP02101712_RS22365, WP_000917117.1, ECMP02101712_RS08305, 1116111.3.2703.peg, 1116111.3.4250.peg, ECMP02101712_RS13460, WP_001653180.1, ECMP02101712_RS22630, ECMP02101712_RS02420, ECMP02101712_RS08310, ECMP02101712_RS09800, WP_000207683.1, ECMP02101712_RS07615, ECMP02101712_RS13110, WP_001295424.1, WP_001685426.1, ECMP02101712_RS09685, ECMP02101712_RS18770, WP_000125016.1, ECMP02101712_RS15210, WP_000567490.1, WP_001234767.1, ECMP02101712_RS13115, ECMP02101712_RS03050, ECMP02101712_RS05240, WP_001295237.1, WP_001257000.1, ECMP02101712_RS17870, WP_001684856.1, ECMP02101712_RS17155, WP_001173673.1, ECMP02101712_RS01700, WP_000224877.1, WP_001410720.1, 1116111.3.86.peg, 1116111.3.2475_17.peg, ECMP02101712_RS22730, ECMP02101712_RS20860, WP_001411837.1, ECMP02101712_RS04585, ECMP02101712_RS09400, ECMP02101712_RS09395, ECMP02101712_RS09390, 1116111.3.2474_19.peg, ECMP02101712_RS11030, WP_000963837.1, 1116111.3.2485_16.peg, ECMP02101712_RS20845, WP_000057067.1, ECMP02101712_RS09780, ECMP02101712_RS05230, ECMP02101712_RS19805, ECMP02101712_RS12320, ECMP02101712_RS27145, ECMP02101712_RS10355, ECMP02101712_RS10360, ECMP02101712_RS10350, ECMP02101712_RS12325, ECMP02101712_RS02310, 1116111.3.2704_9.peg, 1116111.3.2705_10.peg, 1116111.3.2792_20.peg, ECMP02101712_RS13260